# 2-Oxocarboxylic acid metabolism - Melissococcus plutonius ATCC 35311
KEGG pathway mps01210
Organism: Melissococcus plutonius ATCC 35311 (Prokaryotes > Bacteria > Bacilli > Melissococcus)
Derived from the reference map by orthology, which does not show that the pathway is active here.
Class: Pathway map

Pyruvate oxidation, pyruvate => acetyl-CoA (module M00307, complete in this genome)
1. Pyruvate + Thiamin diphosphate => 2-(alpha-Hydroxyethyl)thiamine diphosphate. Pyruvate + Thiamin diphosphate <=> 2-(alpha-Hydroxyethyl)thiamine diphosphate + CO2 (R00014, EC 1.2.4.1). Catalysed by pyruvate dehydrogenase E1 component subunit alpha: MPTP_0945; pyruvate dehydrogenase E1 component subunit beta: MPTP_0946.
2. 2-(alpha-Hydroxyethyl)thiamine diphosphate + Enzyme N6-(lipoyl)lysine <=> [Dihydrolipoyllysine-residue acetyltransferase] S-acetyldihydrolipoyllysine + Thiamin diphosphate (R03270, EC 1.2.4.1). Catalysed by pyruvate dehydrogenase E1 component subunit alpha: MPTP_0945; pyruvate dehydrogenase E1 component subunit beta: MPTP_0946.
3. [Dihydrolipoyllysine-residue acetyltransferase] S-acetyldihydrolipoyllysine => Acetyl-CoA + Enzyme N6-(dihydrolipoyl)lysine. Acetyl-CoA + Enzyme N6-(dihydrolipoyl)lysine <=> CoA + [Dihydrolipoyllysine-residue acetyltransferase] S-acetyldihydrolipoyllysine (R02569, EC 2.3.1.12). Catalysed by pyruvate dehydrogenase E2 component (dihydrolipoyllysine-residue acetyltransferase): MPTP_0947.
- Alternative to steps 1-3: Pyruvate => Acetyl-CoA. Pyruvate + CoA + NAD+ <=> Acetyl-CoA + CO2 + NADH + H+ (R00209, EC 1.2.1.104). Catalysed by pyruvate dehydrogenase E1 component subunit alpha: MPTP_0945; pyruvate dehydrogenase E1 component subunit beta: MPTP_0946; dihydrolipoyl dehydrogenase: MPTP_0948; pyruvate dehydrogenase E2 component (dihydrolipoyllysine-residue acetyltransferase): MPTP_0947. Alternatively: 2 Reduced ferredoxin + Acetyl-CoA + CO2 + 2 H+ <=> 2 Oxidized ferredoxin + Pyruvate + CoA (R01196, EC 1.2.7.1). Catalysed by pyruvate-ferredoxin/flavodoxin oxidoreductase: MPTP_0833. Alternatively: Pyruvate + CoA + Oxidized flavodoxin <=> Acetyl-CoA + CO2 + Reduced flavodoxin (R10866, EC 1.2.8.1). Catalysed by pyruvate-ferredoxin/flavodoxin oxidoreductase: MPTP_0833.
4. Enzyme N6-(dihydrolipoyl)lysine => Enzyme N6-(lipoyl)lysine. Enzyme N6-(dihydrolipoyl)lysine + NAD+ <=> Enzyme N6-(lipoyl)lysine + NADH + H+ (R07618, EC 1.8.1.4). Catalysed by dihydrolipoyl dehydrogenase: MPTP_0948.

Further reactions
- 2-Oxoglutarate <=> L-Glutamate. L-Alanine + 2-Oxoglutarate <=> Pyruvate + L-Glutamate (R00258, EC 2.6.1.2). Catalysed by alanine-synthesizing transaminase: MPTP_0967.
- 2-Oxoglutarate => Succinyl-CoA. 2-Oxoglutarate + CoA + NAD+ <=> Succinyl-CoA + CO2 + NADH + H+ (R08549, EC 1.2.1.105). Catalysed by dihydrolipoyl dehydrogenase: MPTP_0948.
- 2-Oxoadipate => Glutaryl-CoA. 2-Oxoadipate + CoA + NAD+ <=> Glutaryl-CoA + CO2 + NADH + H+ (R01933, EC 1.2.1.-). Catalysed by dihydrolipoyl dehydrogenase: MPTP_0948.
- 3-Methyl-2-oxobutanoic acid => 2-Methylpropanoyl-CoA. 3-Methyl-2-oxobutanoic acid + CoA + NAD+ <=> 2-Methylpropanoyl-CoA + CO2 + NADH + H+ (R01210, EC 1.2.1.25). Catalysed by dihydrolipoyl dehydrogenase: MPTP_0948.
- (S)-3-Methyl-2-oxopentanoic acid => (S)-2-Methylbutanoyl-CoA. (S)-3-Methyl-2-oxopentanoic acid + CoA + NAD+ <=> (S)-2-Methylbutanoyl-CoA + CO2 + NADH + H+ (R03171, EC 1.2.1.25). Catalysed by dihydrolipoyl dehydrogenase: MPTP_0948.
- 4-Methyl-2-oxopentanoate => 3-Methylbutanoyl-CoA. 4-Methyl-2-oxopentanoate + CoA + NAD+ <=> 3-Methylbutanoyl-CoA + CO2 + NADH + H+ (R01651, EC 1.2.1.25). Catalysed by dihydrolipoyl dehydrogenase: MPTP_0948.

Modules complete in this genome
- Pyruvate oxidation, pyruvate => acetyl-CoA (M00307)
